AGORA2 Salmonella enterica subsp enterica serovar Enteritidis str CDC 2010K 1018: genome-scale metabolic model of Salmonella enterica subsp enterica serovar Enteritidis str CDC 2010K 1018 (version 2.01)
AGORA2 reconstructs the metabolism of human-associated microbes: drafts from KBase/ModelSEED refined with the DEMETER pipeline (Heinken et al. 2023, PMID 36658342).

The model has 1879 reactions, 1535 metabolites and 945 genes. Metabolites by compartment: cytosol 1161, extracellular space 187, periplasm 187.

Subsystems (reactions, genes):
- Transport, periplasmatic: 404, 0
- Exchange/demand reaction: 205, 102
- Glycerophospholipid metabolism: 189, 26
- Fatty acid synthesis: 127, 8
- Nucleotide interconversion: 75, 42
- Vitamin B12 metabolism: 36, 28
- Glycolysis/gluconeogenesis: 35, 36
- Cell wall biosynthesis: 35, 23
- Arginine and proline metabolism: 33, 33
- Valine, leucine, and isoleucine metabolism: 31, 33
- Reactions with no subsystem: 31, 18
- Lipopolysaccharide biosynthesis: 30, 24
- Pentose phosphate pathway: 28, 30
- Ubiquinone and other terpenoid-quinone biosynthesis: 24, 18
- Pyruvate metabolism: 24, 33
- Folate metabolism: 23, 18
- Pyrimidine synthesis: 23, 17
- Citric acid cycle: 22, 33
- Methionine and cysteine metabolism: 20, 22
- Starch and sucrose metabolism: 20, 13
- Fructose and mannose metabolism: 19, 20
- Peptide metabolism: 18, 7
- Glycine, serine, alanine, and threonine metabolism: 18, 24
- NAD metabolism: 18, 17
- Biotin metabolism: 17, 9
- Histidine metabolism: 17, 15
- Pentose and glucuronate interconversions: 16, 18
- Aminosugar metabolism: 16, 16
- Lysine metabolism: 15, 12
- Terpenoid backbone biosynthesis: 15, 9
- Tyrosine metabolism: 14, 17
- Vitamin B6 metabolism: 13, 13
- Purine catabolism: 13, 12
- Purine synthesis: 13, 12
- Thiamine metabolism: 13, 14
- Vitamin B2 metabolism: 13, 13
- CoA synthesis: 12, 11
- Pyrimidine catabolism: 12, 8
- Propanoate metabolism: 11, 17
- Drug metabolism: 11, 2
- Phenylalanine metabolism: 11, 21
- Glyoxylate and dicarboxylate metabolism: 11, 20
- Butanoate metabolism: 10, 10
- Fatty acid oxidation: 10, 7
- Alanine and aspartate metabolism: 10, 17
- Glutamate metabolism: 9, 14
- Tryptophan metabolism: 9, 12
- Heme synthesis: 9, 8
- Galactose metabolism: 9, 10
- Glutathione metabolism: 8, 12
- Urea cycle: 7, 10
- Ascorbate and aldarate metabolism: 6, 4
- Sulfur metabolism: 6, 8
- Unassigned: 6, 11
- Others: 5, 6
- Beta-alanine metabolism: 4, 3
- Nucleotide salvage pathway: 4, 4
- Cholesterol metabolism: 4, 3
- Tetrahydrobiopterin metabolism: 3, 2
- Plant polysaccharide degradation: 3, 1
- Inositol phosphate metabolism: 3, 1
- Nitrogen metabolism: 3, 2
- ROS detoxification: 3, 7
- Biosynthesis of siderophore group nonribosomal peptides: 2, 2
- Nucleotide sugar metabolism: 2, 5
- tRNA Charging: 2, 2
- Carbon fixation pathways in prokaryotes: 1, 2
- Phosphonate and phosphinate metabolism: 1, 1
- Aminobenzoate degradation: 1, 2
- Transport, extracellular: 1, 0
- Miscellaneous: 1, 2
- Squalene and cholesterol synthesis: 1, 1
- Aminophosphonate metabolism: 1, 1
- Oxidative phosphorylation: 1, 1
- Lipoate metabolism: 1, 2
- Selenoamino acid metabolism: 1, 1
- Naphthalene degradation: 1, 1